Transport, extracellular in Enterococcus saccharolyticus subsp saccharolyticus ATCC 43076
Subsystem of EMBL GEMs Enterococcus saccharolyticus subsp saccharolyticus ATCC 43076, a genome-scale metabolic model of Enterococcus saccharolyticus subsp saccharolyticus ATCC 43076. It holds 32 reactions and 16 genes.
The model file names no subsystems; reactions are grouped by the subsystem or pathway that their identifiers have in BiGG, VMH, KEGG or MetaCyc, so a group may be only a fragment of its pathway.

1. Acetaldehyde reversible transport
   Acetaldehyde [extracellular space] <-> Acetaldehyde [cytosol]
   Genes: none (spontaneous)

2. D arabinose reversible transport
   D Arabinose [extracellular space] <-> D Arabinose [cytosol]

3. L arganine reversible transport via proton symport
   L-Arginine [extracellular space] + H+ [extracellular space] -> L-Arginine [cytosol] + H+ [cytosol]
   Genes: WP_016174151.1

4. Butyrate transport via proton symport, reversible
   Butyrate (n-C4:0) [extracellular space] + H+ [extracellular space] <-> Butyrate (n-C4:0) [cytosol] + H+ [cytosol]

5. Benzoate transport (diffusion)
   Benzoate [extracellular space] <-> Benzoate [cytosol]
   Genes: none (spontaneous)

6. Lysine/Cadaverine antiporter
   1,5-Diaminopentane [cytosol] + H+ [extracellular space] + L-Lysine [extracellular space] -> H+ [cytosol] + L-Lysine [cytosol] + 1,5-Diaminopentane [extracellular space]

7. Choline transport via proton symport
   Choline [extracellular space] + H+ [extracellular space] <-> Choline [cytosol] + H+ [cytosol]

8. CO2 transporter via diffusion
   CO2 [extracellular space] <-> CO2 [cytosol]
   Genes: none (spontaneous)

9. Deoxyribose transport via ABC system
   ATP [cytosol] + H2O [cytosol] + Deoxyribose [extracellular space] -> ADP [cytosol] + H+ [cytosol] + Phosphate [cytosol] + Deoxyribose [cytosol]

10. Ethanolamine transport via diffusion  extracellular
   Ethanolamine [extracellular space] <-> Ethanolamine [cytosol]

11. Glyceraldehyde facilitated diffusion
   D-Glyceraldehyde [extracellular space] <-> D-Glyceraldehyde [cytosol]
   Genes: WP_016174732.1

12. Glycolate transport via proton symport, reversible
   Glycolate [extracellular space] + H+ [extracellular space] <-> Glycolate [cytosol] + H+ [cytosol]

13. Glycerol transport via channel
   Glycerol [cytosol] <-> Glycerol [extracellular space]
   Genes: WP_016174732.1

14. Guanine reversible transport via proton symport
   Guanine [extracellular space] + H+ [extracellular space] -> Guanine [cytosol] + H+ [cytosol]
   Genes: WP_016175550.1

15. H2O transport via diffusion
   H2O [extracellular space] <-> H2O [cytosol]
   Genes: none (spontaneous)

16. H2St
   Hydrogen sulfide [extracellular space] <-> Hydrogen sulfide [cytosol]
   Genes: none (spontaneous)

17. Hypoxanthine reversible transport via proton symport
   H+ [extracellular space] + Hypoxanthine [extracellular space] -> H+ [cytosol] + Hypoxanthine [cytosol]
   Genes: WP_016175550.1

18. Potassium reversible transport  via proton symport
   H+ [extracellular space] + Potassium [extracellular space] -> H+ [cytosol] + Potassium [cytosol]
   Genes: WP_016173982.1 and WP_016174747.1

19. Lactose transport via proton symport
   H+ [extracellular space] + Lactose [extracellular space] <-> H+ [cytosol] + Lactose [cytosol]

20. Sodium proton antiporter  HNA is 11
   Sodium [cytosol] + H+ [extracellular space] -> H+ [cytosol] + Sodium [extracellular space]
   Genes: WP_016174119.1 or WP_016174120.1 or WP_016174121.1 or WP_016174122.1 or WP_016174123.1 or WP_016174124.1 or WP_016174125.1 or WP_016174761.1

21. Nicotinamide acid uptake
   Nicotinamide [extracellular space] -> Nicotinamide [cytosol]

22. Ammonia reversible transport
   Ammonium [extracellular space] <-> Ammonium [cytosol]
   Genes: WP_016176093.1 (can also be spontaneous)

23. NMN permease
   NMN [extracellular space] -> NMN [cytosol]

24. O2 transport  diffusion
   O2 [extracellular space] <-> O2 [cytosol]
   Genes: none (spontaneous)

25. Phosphate reversible transport via symport
   H+ [extracellular space] + Phosphate [extracellular space] <-> H+ [cytosol] + Phosphate [cytosol]
   Genes: WP_051113387.1

26. Pantothenate sodium symporter
   Sodium [extracellular space] + (R)-Pantothenate [extracellular space] <-> Sodium [cytosol] + (R)-Pantothenate [cytosol]

27. Putrescine/ornithine antiporter
   Ornithine [cytosol] + Putrescine [extracellular space] <-> Putrescine [cytosol] + Ornithine [extracellular space]
   Genes: WP_016174255.1

28. Spermidine transport out via proton antiport
   Spermidine [cytosol] + H+ [extracellular space] -> H+ [cytosol] + Spermidine [extracellular space]

29. L sorbose reversible transport
   L Sorbose [extracellular space] <-> L Sorbose [cytosol]

30. Succinate transport via proton symport
   H+ [extracellular space] + Succinate [extracellular space] <-> H+ [cytosol] + Succinate [cytosol]

31. Thiamine transport in via proton symport
   H+ [extracellular space] + Thiamin [extracellular space] -> H+ [cytosol] + Thiamin [cytosol]

32. Urea transport via facilitate diffusion
   Urea [extracellular space] <-> Urea [cytosol]
   Genes: WP_016174732.1